# Cardiolipin Biosynthesis CL(18:2(9Z,12Z)/20:0/22:0/22:0) (SMP0081999, PW083015)

Organism: Arabidopsis thaliana
Category: Metabolite Pathway / Metabolic

## Summary
Cardiolipin (CL) is an important component of the inner mitochondrial membrane, and it is essential for the optimal function of numerous enzymes that are involved in mitochondrial energy metabolism (Wikipedia). Cardiolipin biosynthesis occurs mainly in the mitochondria. All membrane-localized enzymes are coloured dark green in the image. First, dihydroxyacetone phosphate (or glycerone phosphate) from glycolysis is used by the chloroplastic enzyme glycerol-3-phosphate dehydrogenase [NAD(+)] to synthesize sn-glycerol 3-phosphate. Second, the mitochondrial enzyme glycerol-3-phosphate acyltransferase esterifies an acyl-group to the sn-1 position of sn-glycerol 3-phosphate to form 1-acyl-sn-glycerol 3-phosphate (lysophosphatidic acid or LPA). Third, the enzyme 1-acyl-sn-glycerol-3-phosphate acyltransferase converts LPA into phosphatidic acid (PA or 1,2-diacyl-sn-glycerol 3-phosphate) by esterifying an acyl-group to the sn-2 position of the glycerol backbone. PA is then transferred to the inner mitochondrial membrane to continue cardiolipin synthesis. Fourth, magnesium-dependent phosphatidate cytidylyltransferase catalyzes the conversion of PA into CDP-diacylglycerol. Fifth, CDP-diacylglycerol--glycerol-3-phosphate 3-phosphatidyltransferase synthesizes phosphatidylglycerophosphate (PGP). Sixth, phosphatidylglycerophosphatase and protein-tyrosine phosphatase dephosphorylates PGP to form phosphatidylglycerol (PG). Last, cardiolipin synthase catalyzes the synthesis of cardiolipin by transferring a phosphatidyl group from a second CDP-diacylglycerol to PG. It requires a divalent metal cation cofactor.

## Reactions
1. NADH + Dihydroxyacetone phosphate + Hydrogen Ion => NAD + Glycerol 3-phosphate; catalyst: Glycerol-3-phosphate dehydrogenase [NAD(+)], chloroplastic (DHAPRD)
2. Linoleoyl-CoA + Glycerol 3-phosphate => Coenzyme A + LPA(18:2(9Z,12Z)/0:0); catalyst: glycerol-3-phosphate acyltransferase 1 (GPAT1)
3. Eicosanoyl-CoA + LPA(18:2(9Z,12Z)/0:0) => Coenzyme A + PA(18:2(9Z,12Z)/20:0); catalyst: 1-acyl-sn-glycerol-3-phosphate acyltransferase 3 (LPAT3)
4. Transport: PA(18:2(9Z,12Z)/20:0) [Mitochondrial Outer Membrane] => PA(18:2(9Z,12Z)/20:0) [Mitochondrial Inner Membrane]
5. PA(18:2(9Z,12Z)/20:0) + Cytidine triphosphate => CDP-DG(18:2(9Z,12Z)/20:0) + Pyrophosphate; catalyst: Phosphatidate cytidylyltransferase 1 (CDS1); EC 2.7.7.41
6. CDP-DG(18:2(9Z,12Z)/20:0) + Glycerol 3-phosphate => PGP(18:2(9Z,12Z)/20:0) + Cytidine monophosphate; catalyst: CDP-diacylglycerol--glycerol-3-phosphate 3-phosphatidyltransferase 1, chloroplastic (PGP1); EC 2.7.8.5
7. PGP(18:2(9Z,12Z)/20:0) + Water => PG(18:2(9Z,12Z)/20:0) + Phosphate; catalyst: Putative dual specificity protein phosphatase DSP8 (AT2G35680)
8. PG(18:2(9Z,12Z)/20:0) + CDP-DG(22:0/22:0) => Cytidine monophosphate + CL(18:2(9Z,12Z)/20:0/22:0/22:0); catalyst: Cardiolipin synthase (CMP-forming), mitochondrial (CLS)

## Linked pathways
Glycolysis via Dihydroxyacetone phosphate

## Proteins
Cardiolipin synthase (CMP-forming), mitochondrial (CLS, Q93YW7); Phosphatidate cytidylyltransferase 1 (CDS1, O04928); 1-acyl-sn-glycerol-3-phosphate acyltransferase 3 (LPAT3, Q9SYC8); Putative dual specificity protein phosphatase DSP8 (AT2G35680, Q9ZQP1); glycerol-3-phosphate acyltransferase 1 (GPAT1, Q9SHJ5); CDP-diacylglycerol--glycerol-3-phosphate 3-phosphatidyltransferase 1, chloroplastic (PGP1, O80952); Glycerol-3-phosphate dehydrogenase [NAD(+)] 1, chloroplastic (DHAPRD, Q9SCX9)

## Metabolites
CDP-DG(18:2(9Z,12Z)/20:0); CDP-DG(22:0/22:0); CL(18:2(9Z,12Z)/20:0/22:0/22:0); Coenzyme A; Cytidine monophosphate; Cytidine triphosphate; Dihydroxyacetone phosphate; Eicosanoyl-CoA; Glycerol 3-phosphate; Hydrogen Ion; LPA(18:2(9Z,12Z)/0:0); Linoleoyl-CoA; NAD; NADH; PA(18:2(9Z,12Z)/20:0); PG(18:2(9Z,12Z)/20:0); PGP(18:2(9Z,12Z)/20:0); Phosphate; Pyrophosphate; Water

## References
PMID 22409430, PMID 22303259, PMID 9628582, PMID 27862469, PMID 14593172, PMID 12897259, PMID 11130712, PMID 14993207, PMID 9085581, PMID 12068104, PMID 10617197